Gut microbiome atlas model msp_0359: Pantothenate and CoA biosynthesis
Organism: Mitsuokella jalaludinii (metagenomic species pangenome msp_0359)
13 reactions.
The model file names no subsystems; reactions are grouped by the subsystem or pathway that their identifiers have in BiGG, VMH, KEGG or MetaCyc, so a group may be only a fragment of its pathway.

- 2 Pyruvate + H+ -> CO2 + ALCTT in the cytosol. 2-Acetolactate pyruvate-lyase (carboxylating) (EC 2.2.1.6, 4.1.3.18), no gene assigned.
- NADPH + H+ + ALCTT -> NADP + 2,3-Dihydroxy-isovalerate in the cytosol. 2,3-Dihydroxy-3-methylbutanoate:NADP+ oxidoreductase (isomerizing) (EC 1.1.1.86), no gene assigned.
- 2,3-Dihydroxy-isovalerate -> H2O + 3-Methyl-2-oxobutanoate in the cytosol. 2,3-Dihydroxy-3-methylbutanoate hydro-lyase (EC 4.2.1.9), no gene assigned.
- NADPH + H+ + 2-Dehydropantoate -> NADP + Pantoate in the cytosol. (R)-Pantoate:NADP+ 2-oxidoreductase (EC 1.1.1.169), no gene assigned.
- ATP + Pantetheine -> ADP + Phosphopantetheine in the cytosol. ATP:pantothenate 4'-phosphotransferase (EC 2.7.1.33, 2.7.1.34), no gene assigned.
- ATP + Phosphopantetheine <-> PPi + Dephospho-CoA in the cytosol. ATP:pantetheine-4'-phosphate adenylyltransferase (EC 2.7.7.3), no gene assigned.
- ATP + Dephospho-CoA -> ADP + CoA in the cytosol. ATP:dephospho-CoA 3'-phosphotransferase (EC 2.7.1.24), no gene assigned.
- H2O + Dephospho-CoA -> AMP + Phosphopantetheine in the cytosol. Dephospho-CoA nucleotidohydrolase (EC 3.6.1.9), no gene assigned.
- ATP + N-Pantothenoylcysteine <-> ADP + (R)-4'-Phosphopantothenoyl-L-cysteine in the cytosol. ATP:pantothenate 4'-phosphotransferase (EC 2.7.1.33), no gene assigned.
- H+ + (R)-4'-Phosphopantothenoyl-L-cysteine -> CO2 + Phosphopantetheine in the cytosol. N-[(R)-4'-Phosphopantothenoyl]-L-cysteine carboxy-lyase (EC 4.1.1.36), no gene assigned.
- CoA + apo-ACP -> Adenosine 3-5-bisphosphate + ACP in the cytosol. CoA:apo-[acyl-carrier-protein] pantetheinephosphotransferase (EC 2.7.8.7), no gene assigned.
- ATP + PAN -> ADP + 4-phosphopantothenate in the cytosol. ATP:pantothenate 4'-phosphotransferase (EC 2.7.1.33), no gene assigned.
- CTP + L-Cysteine + 4-phosphopantothenate -> PPi + CMP + (R)-4'-Phosphopantothenoyl-L-cysteine in the cytosol. phosphopantothenate-cysteine ligase (EC 6.3.2.5), no gene assigned.